Transport [c, m] in Saccharomyces cerevisiae S288C
Subsystem of The Consensus Genome-Scale Metabolic Model of Yeast (hongzhonglu/digital_cell_course), a genome-scale metabolic model of Saccharomyces cerevisiae S288C. It holds 112 reactions and 28 genes.

- 3-hexaprenyl-4,5-dihydroxybenzoic acid [cytoplasm] ⇌ 3-hexaprenyl-4,5-dihydroxybenzoic acid [mitochondrion]. 3-hexaprenyl-4,5-dihydroxybenzoate transport, no gene assigned. PMID 11583838. MetaNetX MNXR94863.
- ADP [cytoplasm] + ATP [mitochondrion] ⇌ ADP [mitochondrion] + ATP [cytoplasm]. ADP/ATP transporter, encoded by PET9 or AAC3 or AAC1. PMID 22672422, 7003152, 14998997. KEGG R00124; MetaNetX MNXR96123.
- CoA [cytoplasm] → CoA [mitochondrion]. coenzyme A transport, encoded by LEU5. PMID 11158296. MetaNetX MNXR96815.
- (R)-lactate [cytoplasm] + H+ [cytoplasm] → (R)-lactate [mitochondrion] + H+ [mitochondrion]. D-lactate transport, no gene assigned. PMID 14871487. MetaNetX MNXR97838.
- (R)-lactate [cytoplasm] + pyruvate [mitochondrion] ⇌ (R)-lactate [mitochondrion] + pyruvate [cytoplasm]. D-lactate/pyruvate antiport, no gene assigned. PMID 14871487. MetaNetX MNXR97839.
- H+ [cytoplasm] + pyruvate [cytoplasm] → H+ [mitochondrion] + pyruvate [mitochondrion]. pyruvate transport, encoded by (MPC1 and MPC3) or (MPC1 and MPC2). PMID 22628558. MetaNetX MNXR103385.
- iron(2+) [cytoplasm] → iron(2+) [mitochondrion]. iron (II) transport, encoded by MRS3 or MRS4. PMID 9660806. MetaNetX MNXR99505.
- isopentenyl diphosphate [cytoplasm] ⇌ isopentenyl diphosphate [mitochondrion]. isopentenyl diphosphate transport, no gene assigned. PMID 11583838. MetaNetX MNXR100876.
- L-glutamate [cytoplasm] → L-glutamate [mitochondrion]. L-glutamate transport, encoded by AGC1. PMID 14622413. MetaNetX MNXR100301.
- (S)-malate [cytoplasm] + phosphate [mitochondrion] → (S)-malate [mitochondrion] + phosphate [cytoplasm]. malate transport, encoded by DIC1. MetaNetX MNXR101374.
- NAD [cytoplasm] → NAD [mitochondrion]. NAD transport, encoded by YEA6 or YIA6. PMID 16291748, 9169870. MetaNetX MNXR101900.
- dAMP [mitochondrion] + NAD [cytoplasm] → dAMP [cytoplasm] + NAD [mitochondrion]. NAD transport, encoded by YIA6. PMID 16291748.
- AMP [mitochondrion] + NAD [cytoplasm] → AMP [cytoplasm] + NAD [mitochondrion]. NAD transport, encoded by YIA6. PMID 16291748.
- dGMP [mitochondrion] + NAD [cytoplasm] → dGMP [cytoplasm] + NAD [mitochondrion]. NAD transport, encoded by YIA6. PMID 16291748.
- H+ [cytoplasm] + ornithine [mitochondrion] → H+ [mitochondrion] + ornithine [cytoplasm]. ornithine transport, encoded by ORT1. PMID 10428783. MetaNetX MNXR102225.
- H+ [cytoplasm] + oxaloacetate [cytoplasm] → H+ [mitochondrion] + oxaloacetate [mitochondrion]. oxaloacetate transport, encoded by OAC1. MetaNetX MNXR102102.
- pentaprenyl diphosphate [cytoplasm] ⇌ pentaprenyl diphosphate [mitochondrion]. pentaprenyl diphosphate transport, no gene assigned. PMID 11583838. MetaNetX MNXR102483.
- H+ [cytoplasm] + phosphate [cytoplasm] → H+ [mitochondrion] + phosphate [mitochondrion]. phosphate transport, encoded by PIC2 or MIR1. MetaNetX MNXR102872.
- phosphate [mitochondrion] + succinate [cytoplasm] → phosphate [cytoplasm] + succinate [mitochondrion]. succinate transport, encoded by DIC1. MetaNetX MNXR104626.
- fumarate [mitochondrion] + succinate [cytoplasm] → fumarate [cytoplasm] + succinate [mitochondrion]. succinate-fumarate transport, encoded by SFC1. PMID 9395087. MetaNetX MNXR104633.
- TDP [cytoplasm] → TDP [mitochondrion]. thiamine diphosphate transport, encoded by TPC1. PMID 12411483. MetaNetX MNXR104824.
- 7-phospho-2-dehydro-3-deoxy-D-arabino-heptonic acid [cytoplasm] ⇌ 7-phospho-2-dehydro-3-deoxy-D-arabino-heptonic acid [mitochondrion]. 2-dehydro-3-deoxy-D-arabino-heptonate7-phohsphate transport, no gene assigned. MetaNetX MNXR94782.
- 2-dehydropantoate [cytoplasm] ⇌ 2-dehydropantoate [mitochondrion]. 2-dehydropantoate transport, no gene assigned. MetaNetX MNXR94793.
- 2-isopropylmalate [cytoplasm] ⇌ 2-isopropylmalate [mitochondrion]. 2-isopropylmalate transport, encoded by OAC1.
- 2-methylbutanol [cytoplasm] ⇌ 2-methylbutanol [mitochondrion]. 2-methyl-1-butanol transport, no gene assigned. MetaNetX MNXR94810.
- 2-methylbutanal [cytoplasm] ⇌ 2-methylbutanal [mitochondrion]. 2-methylbutanal transport, no gene assigned. MetaNetX MNXR94809.
- isobutyraldehyde [cytoplasm] ⇌ isobutyraldehyde [mitochondrion]. 2-methylpropanal transport, no gene assigned. MetaNetX MNXR94812.
- 2-oxobutanoate [cytoplasm] ⇌ 2-oxobutanoate [mitochondrion]. 2-oxobutanoate transporter, encoded by AQR1 or JEN1. MetaNetX MNXR94814.
- 2-phenylethanol [mitochondrion] ⇌ 2-phenylethanol [cytoplasm]. 2-phenylethanol transport, no gene assigned. MetaNetX MNXR94828.
- (2S)-2-isopropyl-3-oxosuccinate [cytoplasm] ⇌ (2S)-2-isopropyl-3-oxosuccinate [mitochondrion]. 3-carboxy-4-methyl-2-oxopentanoate transport, no gene assigned. MetaNetX MNXR94859.
- (S)-3-methyl-2-oxopentanoate [cytoplasm] ⇌ (S)-3-methyl-2-oxopentanoate [mitochondrion]. 3-methyl-2-oxopentanoate transport, no gene assigned. MetaNetX MNXR94926.
- 3-methylbutanal [cytoplasm] ⇌ 3-methylbutanal [mitochondrion]. 3-methylbutanal transport, no gene assigned. MetaNetX MNXR137944. MetaNetX ID curated (PR #220)
- 3-hexaprenyl-4-hydroxybenzoic acid [cytoplasm] ⇌ 3-hexaprenyl-4-hydroxybenzoic acid [mitochondrion]. 3-octaprenyl-4-hydroxybenzoate transport, no gene assigned. MetaNetX MNXR94966.
- 4-aminobenzoate [cytoplasm] ⇌ 4-aminobenzoate [mitochondrion]. 4-aminobenzoate transport, no gene assigned. MetaNetX MNXR94995.
- 4-aminobutanal [cytoplasm] ⇌ 4-aminobutanal [mitochondrion]. 4-aminobutanal transport, no gene assigned. MetaNetX MNXR94992.
- gamma-aminobutyrate [cytoplasm] ⇌ gamma-aminobutyrate [mitochondrion]. 4-aminobutyrate transport, no gene assigned. MetaNetX MNXR94993.
- 4-hydroxy-2-oxoglutarate [cytoplasm] ⇌ 4-hydroxy-2-oxoglutarate [mitochondrion]. 4-hydroxy-2-oxoglutarate transport, no gene assigned. MetaNetX MNXR95001.
- 4-hydroxybenzoate [cytoplasm] ⇌ 4-hydroxybenzoate [mitochondrion]. 4-hydroxybenzoate transport, no gene assigned. MetaNetX MNXR95013.
- 5-aminolevulinate [cytoplasm] ⇌ 5-aminolevulinate [mitochondrion]. 5-aminolevulinate transport, no gene assigned. MetaNetX MNXR95062.
- acetaldehyde [mitochondrion] ⇌ acetaldehyde [cytoplasm]. acetaldehyde transport, no gene assigned. MetaNetX MNXR95212.
- adenine [cytoplasm] ⇌ adenine [mitochondrion]. adenine transport, no gene assigned. MetaNetX MNXR95445.
- adenosine 3',5'-bismonophosphate [cytoplasm] ⇌ adenosine 3',5'-bismonophosphate [mitochondrion]. adenosine 3',5'-bisphosphate transport, encoded by MRX21. MetaNetX MNXR102382.
- L-asparagine [cytoplasm] → L-asparagine [mitochondrion]. asparagine transport, encoded by GNP1. MetaNetX MNXR96069.
- CO2 [cytoplasm] ⇌ CO2 [mitochondrion]. CO2 transport, no gene assigned. MetaNetX MNXR96810.
- D-erythrose 4-phosphate [cytoplasm] ⇌ D-erythrose 4-phosphate [mitochondrion]. D-erythrose 4-phosphate transport, no gene assigned. MetaNetX MNXR97843.
- 7,8-dihydroneopterin [cytoplasm] ⇌ 7,8-dihydroneopterin [mitochondrion]. dhnpt transport, no gene assigned.
- dihydrofolic acid [cytoplasm] ⇌ dihydrofolic acid [mitochondrion]. dihydrofolate transport, no gene assigned. MetaNetX MNXR97404.
- 7,8-dihydropteroate [cytoplasm] ⇌ 7,8-dihydropteroate [mitochondrion]. dihydropteroate transport, no gene assigned. MetaNetX MNXR142733. MetaNetX ID curated (PR #220)
- dihydroxyacetone phosphate [mitochondrion] ⇌ dihydroxyacetone phosphate [cytoplasm]. dihydroxyacetone phosphate transport, no gene assigned. PMID 22672422. MetaNetX MNXR97366.
- ethanol [cytoplasm] ⇌ ethanol [mitochondrion]. ethanol transport, mitochondrial, no gene assigned. MetaNetX MNXR97980.
- farnesyl diphosphate [cytoplasm] ⇌ farnesyl diphosphate [mitochondrion]. farnesyl diphosphate transport, no gene assigned. MetaNetX MNXR99646.
- formate [mitochondrion] → formate [cytoplasm]. formate transport, no gene assigned. MetaNetX MNXR99620.
- glycerol 3-phosphate [cytoplasm] ⇌ glycerol 3-phosphate [mitochondrion]. glycerol-3-phosphate shuttle, no gene assigned. PMID 22672422. MetaNetX MNXR100308.
- L-glycine [cytoplasm] ⇌ L-glycine [mitochondrion]. glycine transport, encoded by YMC1. MetaNetX MNXR100371.
- glycolaldehyde [cytoplasm] ⇌ glycolaldehyde [mitochondrion]. glycoaldehyde transport, no gene assigned. MetaNetX MNXR100061.
- guanine [cytoplasm] ⇌ guanine [mitochondrion]. guanine transport, no gene assigned. MetaNetX MNXR100465.
- guanosine [cytoplasm] → guanosine [mitochondrion]. guanosine transport, no gene assigned. MetaNetX MNXR100433.
- 3-hydroxy-3-methylglutaryl-CoA [cytoplasm] ⇌ 3-hydroxy-3-methylglutaryl-CoA [mitochondrion]. hydroxymethylglutaryl-CoA transport, no gene assigned. MetaNetX MNXR100661.
- indol-3-ylacetaldehyde [cytoplasm] ⇌ indol-3-ylacetaldehyde [mitochondrion]. indole-3-acetaldehyde transport, no gene assigned. MetaNetX MNXR100791.
- indole-3-acetate [cytoplasm] ⇌ indole-3-acetate [mitochondrion]. indole-3-acetate transport, no gene assigned. MetaNetX MNXR100833.
- isoamylol [cytoplasm] ⇌ isoamylol [mitochondrion]. isoamyl alcohol transport, no gene assigned. MetaNetX MNXR100775.
- isobutanol [cytoplasm] ⇌ isobutanol [mitochondrion]. isobutyl alcohol transport, no gene assigned. MetaNetX MNXR100780.
- L-alanine [mitochondrion] → L-alanine [cytoplasm]. L-alanine transport, no gene assigned. MetaNetX MNXR95706.
- erythro-4-hydroxy-L-glutamic acid [cytoplasm] ⇌ erythro-4-hydroxy-L-glutamic acid [mitochondrion]. L-erythro-4-hydroxyglutamate transport, no gene assigned. MetaNetX MNXR97841.
- L-isoleucine [mitochondrion] → L-isoleucine [cytoplasm]. L-isoleucine transport, no gene assigned. MetaNetX MNXR100824.
- L-proline [cytoplasm] ⇌ L-proline [mitochondrion]. L-proline transport, no gene assigned. MetaNetX MNXR103213.
- L-methionine [mitochondrion] → L-methionine [cytoplasm]. methionine transport, encoded by GNP1. MetaNetX MNXR101493.
- ammonium [cytoplasm] ⇌ ammonium [mitochondrion]. NH3 transport, no gene assigned. MetaNetX MNXR101950.
- oxygen [cytoplasm] ⇌ oxygen [mitochondrion]. O2 transport, no gene assigned. MetaNetX MNXR102090.
- pantetheine 4'-phosphate [cytoplasm] ⇌ pantetheine 4'-phosphate [mitochondrion]. panthetheine 4'-phosphate transport, no gene assigned. MetaNetX MNXR102344.
- phenylacetaldehyde [cytoplasm] ⇌ phenylacetaldehyde [mitochondrion]. phenylacetaldehyde transport, no gene assigned. MetaNetX MNXR102312.
- L-phenylalanine [cytoplasm] → L-phenylalanine [mitochondrion]. phenylalanine transport, no gene assigned. MetaNetX MNXR102637.
- protoporphyrinogen [cytoplasm] ⇌ protoporphyrinogen [mitochondrion]. protoporphyrinogen IX transport, no gene assigned. MetaNetX MNXR103127.
- PRPP [cytoplasm] ⇌ PRPP [mitochondrion]. PRPP transport, no gene assigned. MetaNetX MNXR103216.
- diphosphate [cytoplasm] ⇌ diphosphate [mitochondrion]. pyrophosphate transport, no gene assigned. MetaNetX MNXR103112.
- quinolinate [cytoplasm] ⇌ quinolinate [mitochondrion]. quinolinate transport, no gene assigned. MetaNetX MNXR103401.
- riboflavin [cytoplasm] → riboflavin [mitochondrion]. riboflavin transport, no gene assigned. MetaNetX MNXR104033.
- S-adenosyl-L-homocysteine [cytoplasm] ⇌ S-adenosyl-L-homocysteine [mitochondrion]. S-adenosyl-L-homocysteine transport, no gene assigned. MetaNetX MNXR95626.
- L-serine [cytoplasm] ⇌ L-serine [mitochondrion]. serine transport, encoded by GNP1. MetaNetX MNXR104354.
- L-threonine [cytoplasm] → L-threonine [mitochondrion]. threonine transport, encoded by GNP1. MetaNetX MNXR104852.
- L-tryptophan [cytoplasm] → L-tryptophan [mitochondrion]. tryptophan transport, no gene assigned. MetaNetX MNXR104949.
- tryptophol [cytoplasm] ⇌ tryptophol [mitochondrion]. tryptophol transport, no gene assigned. MetaNetX MNXR100834.
- L-tyrosine [cytoplasm] → L-tyrosine [mitochondrion]. tyrosine transport, no gene assigned. MetaNetX MNXR105002.
- L-valine [cytoplasm] ⇌ L-valine [mitochondrion]. valine transport, no gene assigned. MetaNetX MNXR105190.
- H2O [cytoplasm] ⇌ H2O [mitochondrion]. water diffusion, no gene assigned. MetaNetX MNXR98641.
- H+ [cytoplasm] → H+ [mitochondrion]. proton leak, no gene assigned. PMID 22672422. MetaNetX MNXR100765.
- heme a [mitochondrion] ⇌ heme a [cytoplasm]. heme a transport, no gene assigned.
- N-acetyl-L-glutamate [cytoplasm] ⇌ N-acetyl-L-glutamate [mitochondrion]. N-acetyl-L-glutamate transport, no gene assigned. added after the Biolog update (PR #149); N-acetyl-L-glutamate_N Source
- H+ [cytoplasm] + nicotinate [cytoplasm] ⇌ H+ [mitochondrion] + nicotinate [mitochondrion]. nicotinate transport, no gene assigned. MetaNetX MNXR101858. added after Gapfilling (PR #185); seed:rxn12806; unknown transporter
- ATP [cytoplasm] + H2O [cytoplasm] + propionyl-CoA [cytoplasm] → ADP [mitochondrion] + H+ [mitochondrion] + phosphate [mitochondrion] + propionyl-CoA [mitochondrion]. propionyl-CoA transport, no gene assigned. MetaNetX MNXR106312. added after Gapfilling (PR #185); unknown transporter
- oleate [cytoplasm] ⇌ oleate [mitochondrion]. oleate transport, no gene assigned. MetaNetX MNXR99110. added after Gapfilling (PR #185); rhea:33655; unknown transporter
- L-glutamine [cytoplasm] ⇌ L-glutamine [mitochondrion]. L-glutamine transport, no gene assigned. MetaNetX MNXR100259. added after Gapfilling (PR #185); seed:rxn08625; unknown transporter
- O-acetyl-L-serine [cytoplasm] ⇌ O-acetyl-L-serine [mitochondrion]. O-acetyl-L-serine transport, no gene assigned. MetaNetX MNXR95416. added after Gapfilling (PR #185); rhea:29659;unknown transporter
- hydrogen sulfide [cytoplasm] ⇌ hydrogen sulfide [mitochondrion]. hydrogen sulfide transport, no gene assigned. MetaNetX MNXR100494. added after Gapfilling (PR #185); seed:rxn08689; unknown transporter
- H+ [cytoplasm] + L-cysteinylglycine [cytoplasm] ⇌ H+ [mitochondrion] + L-cysteinylglycine [mitochondrion]. L-cysteinylglycine transport, no gene assigned. MetaNetX MNXR97002. added after Gapfilling (PR #185); seed:rxn05529; unknown transporter
- thiosulfate [cytoplasm] ⇌ thiosulfate [mitochondrion]. thiosulfate transport, no gene assigned. MetaNetX MNXR104966. added after Gapfilling (PR #185); rhea:32807; unknown transporter
- sulphite [cytoplasm] ⇌ sulphite [mitochondrion]. sulphite transport, no gene assigned. MetaNetX MNXR104460. added after Gapfilling (PR #185); seed:rxn09260; unknown transporter
- ethyl hexanoate [mitochondrion] ⇌ ethyl hexanoate [cytoplasm]. ethyl hexanoate transport, mitochondrial, no gene assigned. added for FA ester pathways (PR #190)
- ethyl octanoate [mitochondrion] ⇌ ethyl octanoate [cytoplasm]. ethyl octanoate transport, mitochondrial, no gene assigned. added for FA ester pathways (PR #190)
- ethyl butanoate [mitochondrion] ⇌ ethyl butanoate [cytoplasm]. ethyl butanoate transport, mitochondrial, no gene assigned. added for FA ester pathways (PR #190)
- hexyl acetate [mitochondrion] → hexyl acetate [cytoplasm]. hexyl acetate transport, mitochondrial, no gene assigned. added for FA ester pathways (PR #190)
- ethyl decanoate [mitochondrion] → ethyl decanoate [cytoplasm]. ethyl decanoate transport, mitochondrial, no gene assigned. added for FA ester pathways (PR #190)
- ethyl acetate [mitochondrion] → ethyl acetate [cytoplasm]. ethyl acetate transport, mitochondrial, no gene assigned. added for FA ester pathways (PR #190)
- propanol [mitochondrion] ⇌ propanol [cytoplasm]. 1-propyl alcohol transport, mitochondrial, no gene assigned. added for FA ester pathways (PR #190)
- methionol [mitochondrion] ⇌ methionol [cytoplasm]. methionol transport, mitochondrial, no gene assigned. added for FA ester pathways (PR #190)
- tyrosol [mitochondrion] ⇌ tyrosol [cytoplasm]. tyrosol transport, mitochondrial, no gene assigned. added for FA ester pathways (PR #190)
- ethyl propionate [mitochondrion] ⇌ ethyl propionate [cytoplasm]. ethyl propionate transport, mitochondrial, no gene assigned. added for FA ester pathways (PR #190)
- H+ [cytoplasm] + polyphosphate [cytoplasm] ⇌ H+ [mitochondrion] + polyphosphate [mitochondrion]. polyphosphate transport, c-m, no gene assigned. Volatile esters and polyphosphate curation (PR #337)
- 2-oxoadipic acid [mitochondrion] + 2-oxoglutarate [cytoplasm] ⇌ 2-oxoadipic acid [cytoplasm] + 2-oxoglutarate [mitochondrion]. 2-oxoadipate and 2-oxoglutarate transport, encoded by ODC2 or ODC1. PMID 16844075, 11013234. MetaNetX MNXR94819.
- 2-oxoglutarate [cytoplasm] + citrate [mitochondrion] ⇌ 2-oxoglutarate [mitochondrion] + citrate [cytoplasm]. AKG transporter, mitochonrial, encoded by YHM2. PMID 20371607. MetaNetX MNXR95654.
- (S)-malate [cytoplasm] + 2-oxoglutarate [mitochondrion] → (S)-malate [mitochondrion] + 2-oxoglutarate [cytoplasm]. oxoglutarate/malate exchange, encoded by ODC2 or ODC1. PMID 16844075. MetaNetX MNXR95659.
- citrate [cytoplasm] + phosphoenolpyruvate [mitochondrion] ⇌ citrate [mitochondrion] + phosphoenolpyruvate [cytoplasm]. citrate transport, encoded by CTP1. MetaNetX MNXR96754.

Genes: ODC2, ODC1, PET9, AAC3, AAC1, YHM2, CTP1, LEU5, MRS3, MRS4, AGC1, DIC1, YEA6, YIA6, ORT1, OAC1, PIC2, MIR1, SFC1, TPC1, AQR1, JEN1, MRX21, GNP1, YMC1, MPC1, MPC3, MPC2